Fructose and mannose metabolism in Escherichia coli P0305260 10
Subsystem of AGORA2 Escherichia coli P0305260 10, a genome-scale metabolic model of Escherichia coli P0305260 10, version 2.01. It holds 18 reactions and 16 genes.

1. D-Fructose 1-Phosphate D-Glyceraldehyde-3-Phosphate-Lyase, EC 4.1.2.13
   D-Fructose 1-phosphate <=> Dihydroxyacetone phosphate + D-Glyceraldehyde  (cytosol)
   Genes: ECP030526010_RS15920

2. L-fuculose 1-phosphate aldolase, EC 4.1.2.17
   L-Fuculose 1-phosphate <=> Dihydroxyacetone phosphate + (S)-lactaldehyde  (cytosol)
   Genes: ECP030526010_RS15175

3. Rhamnulose-1-phosphate aldolase, EC 4.1.2.19
   L-Rhamnulose 1-phosphate <=> Dihydroxyacetone phosphate + (S)-lactaldehyde  (cytosol)
   Genes: ECP030526010_RS21055

4. L-fucose isomerase, EC 5.3.1.25
   L-fucose <=> L-fuculose  (cytosol)
   Genes: ECP030526010_RS15185

5. L-fuculokinase, EC 2.7.1.51
   ATP + L-fuculose => ADP + L-Fuculose 1-phosphate + H+  (cytosol)
   Genes: ECP030526010_RS15190

6. Hexokinase (D-Mannose:ATP), EC 2.7.1.1, 2.7.1.7
   ATP + D-Mannose => ADP + H+ + D-Mannose 6-phosphate  (cytosol)

7. Mannose-6-Phosphate Isomerase, EC 5.3.1.8
   D-Mannose 6-phosphate <=> D-Fructose 6-phosphate  (cytosol)
   Genes: ECP030526010_RS11295 or ECP030526010_RS08270

8. mannitol-1-phosphate 5-dehydrogenase, EC 1.1.1.17
   D-Mannitol 1-phosphate + NAD+ <=> D-Fructose 6-phosphate + H+ + NADH  (cytosol)
   Genes: ECP030526010_RS19440

9. sorbitol-6-phosphate dehydrogenase, EC 1.1.1.140
   NAD+ + D-Sorbitol 6-phosphate <=> D-Fructose 6-phosphate + H+ + NADH  (cytosol)
   Genes: ECP030526010_RS14670

10. Phosphomannomutase, EC 5.4.2.8
   D-Mannose 1-phosphate <=> D-Mannose 6-phosphate  (cytosol)
   Genes: ECP030526010_RS11290

11. Mannose-1-Phosphate Guanylyltransferase (GDP), EC 2.7.7.22
   GDP + H+ + D-Mannose 1-phosphate => GDP-alpha-D-mannose(2-) + phosphate  (cytosol)
   Genes: ECP030526010_RS11295

12. GDP-D-Mannose Dehydratase, EC 4.2.1.47
   GDP-alpha-D-mannose(2-) => GDP-4-dehydro-6-deoxy-alpha-D-mannose(2-) + H2O  (cytosol)
   Genes: ECP030526010_RS11315

13. GDP-L-Fucose Synthase, EC 1.1.1.271
   GDP-4-dehydro-6-deoxy-alpha-D-mannose(2-) + H+ + NADPH => GDP-L-fucose(2-) + NADP+  (cytosol)
   Genes: ECP030526010_RS11310

14. Alpha-galactosidase (EC 3.2.1.22)
   H2O + mannotriose (beta-1,4) <=> D-Galactose + Melibiose  (cytosol)
   Genes: ECP030526010_RS22260

15. L-rhamnose isomerase, EC 5.3.1.14
   L-Rhamnose <=> L-Rhamnulose  (cytosol)
   Genes: ECP030526010_RS21060

16. rhamnulokinase, EC 2.7.1.5
   ATP + L-Rhamnulose => ADP + H+ + L-Rhamnulose 1-phosphate  (cytosol)
   Genes: ECP030526010_RS21065

17. xylose isomerase, EC 5.3.1.5
   D-glucose <=> D-Fructose  (cytosol)
   Genes: ECP030526010_RS19220

18. Hexokinase (D-Fructose:ATP), EC 2.7.1.1, 2.7.1.4
   ATP + D-Fructose => ADP + D-Fructose 6-phosphate + H+  (cytosol)